Glycine, serine, alanine, and threonine metabolism in Streptococcus pneumoniae GA18068
Subsystem of AGORA2 Streptococcus pneumoniae GA18068, a genome-scale metabolic model of Streptococcus pneumoniae GA18068, version 2.01. It holds 12 reactions and 10 genes.

1. aspartate kinase, irreversible
   L-aspartate + ATP => 4-Phospho-L-aspartate + ADP  (cytosol)
   Genes: 760794.3.413.peg

2. aspartate-semialdehyde dehydrogenase, EC 1.2.1.11
   L-Aspartate 4-semialdehyde + NADP+ + phosphate <=> 4-Phospho-L-aspartate + H+ + NADPH  (cytosol)
   Genes: 760794.3.1020_2.peg

3. Choline sulfate sulfohydrolase, EC 3.1.6.6
   Choline sulfate + H2O => Choline + H+ + sulfate  (cytosol)
   Genes: CN40_RS11735

4. homoserine dehydrogenase (NADH), EC 1.1.1.3
   L-homoserine + NAD+ <=> L-Aspartate 4-semialdehyde + H+ + NADH  (cytosol)
   Genes: 760794.3.1352.peg

5. homoserine dehydrogenase (NADPH), EC 1.1.1.3
   L-homoserine + NADP+ <=> L-Aspartate 4-semialdehyde + H+ + NADPH  (cytosol)
   Genes: 760794.3.1352.peg

6. homoserine kinase, EC 2.7.1.39
   ATP + L-homoserine => ADP + H+ + O-phosphonato-L-homoserine(2-)  (cytosol)
   Genes: 760794.3.1351_6.peg

7. Threonine Synthase, EC 4.2.3.1
   H2O + O-phosphonato-L-homoserine(2-) => phosphate + L-threonine  (cytosol)
   Genes: 760794.3.2053.peg

8. L-Threonine Deaminase, EC 4.3.1.19
   L-threonine => 2-Oxobutanoate + Ammonium  (cytosol)
   Genes: 760794.3.448_3.peg

9. 3-Phospho-D-glycerateNAD+ 2-oxidoreductase, EC 1.1.1.95
   3-Phospho-D-glycerate + NAD+ <=> 3-phosphonatooxypyruvate(3-) + H+ + NADH  (cytosol)

10. Phosphoserine Transaminase, EC 2.6.1.52
   3-phosphonatooxypyruvate(3-) + L-glutamate => 2-Oxoglutarate + O-Phospho-L-serine  (cytosol)

11. Phosphoserine Phosphatase (L-Serine), EC 3.1.3.3
   H2O + O-Phospho-L-serine => phosphate + L-serine  (cytosol)
   Genes: 760794.3.1132_4.peg or 760794.3.1133_4.peg

12. Glycine Hydroxymethyltransferase, Reversible, EC 2.1.2.1
   L-serine + 5,6,7,8-Tetrahydrofolate <=> Glycine + H2O + 5,10-Methylenetetrahydrofolate  (cytosol)
   Genes: 760794.3.1031.peg

Genes: 760794.3.1020_2.peg, 760794.3.413.peg, CN40_RS11735, 760794.3.1031.peg, 760794.3.1352.peg, 760794.3.1351_6.peg, 760794.3.1132_4.peg, 760794.3.1133_4.peg, 760794.3.448_3.peg, 760794.3.2053.peg